Lactobacillus paracasei subsp. paracasei Lpp123 (Tjmoutinho/Lactobacillus), a genome-scale metabolic model of Lacticaseibacillus paracasei subsp. paracasei Lpp123: subsystems with one or two reactions
The model file names no subsystems; reactions are grouped by the subsystem or pathway that their identifiers have in BiGG, VMH, KEGG or MetaCyc, so a group may be only a fragment of its pathway.

Biosynthesis of siderophore group nonribosomal peptides
1. Isochorismate pyruvate-hydrolase, EC 3.3.2.1
   H2O + Isochorismate => Pyruvate + 2,3-Dihydroxy-2,3-dihydrobenzoate  (cytosol)
   Genes: 1256201_._3_._peg_._697

Limonene and pinene degradation
1. trans-2-Methyl-5-isopropylhexa-2,5-dienal dehydrogenase, EC 1.2.1.-
   H2O + NAD + trans-2-Methyl-5-isopropylhexa-2,5-dienal <=> NADH + 2 H+ + trans-2-Methyl-5-isopropylhexa-2,5-dienoic acid  (cytosol)
   Genes: 1256201_._3_._peg_._287
2. cis-2-Methyl-5-isopropylhexa-2,5-dienal dehydrogenase, EC 1.2.1.-
   H2O + NAD + cis-2-Methyl-5-isopropylhexa-2,5-dienal <=> NADH + 2 H+ + cis-2-Methyl-5-isopropylhexa-2,5-dienoic acid  (cytosol)
   Genes: 1256201_._3_._peg_._287

S-adenosyl-L-methionine cycle I
1. S-ribosylhomocysteine lyase, EC 4.4.1.21
   S-Ribosylhomocysteine => Homocysteine + 4-5-dihydroxy-2-3-pentanedione  (cytosol)
   Genes: 1256201_._3_._peg_._1853

superpathway of purines degradation in plants
1. Guanosine aminohydrolase, EC 3.5.4.15
   H2O + H+ + Guanosine <=> NH3 + Xanthosine  (cytosol)
   Genes: 1256201_._3_._peg_._1796

glycerol-3-phosphate to cytochrome bo oxidase electron transfer
1. sn-glycerol 3-phosphate:ubiquinone-8 oxidoreductase, EC 1.1.5.3, 1.1.99.5
   Glycerol-3-phosphate + Ubiquinone-8 => Glycerone-phosphate + Ubiquinol-8  (cytosol)
   Genes: 1256201_._3_._peg_._668
2. anaerobic glycerol-3-phosphate dehydrogenase, EC 1.1.5.3, 1.1.99.5
   Glycerol-3-phosphate + 2-Demethylmenaquinone 8 => Glycerone-phosphate + 2-Demethylmenaquinol 8  (cytosol)
   Genes: 1256201_._3_._peg_._668

superpathway of (Kdo)2-lipid A biosynthesis
1. D-arabinose-5-phosphate aldose-ketose-isomerase, EC 5.3.1.13
   D-Arabinose5-phosphate <=> D-Ribulose5-phosphate  (cytosol)
   Genes: 1256201_._3_._peg_._475

(aminomethyl)phosphonate degradation
1. diphosphate phosphohydrolase, EC 3.6.1.1
   H2O + PPi => 2 Phosphate + H+  (cytosol)
   Genes: 1256201_._3_._peg_._2743 or 1256201_._3_._peg_._1253

Phosphonate and phosphinate metabolism
1. CTP:ethanolamine-phosphate cytidylyltransferase, EC 2.7.7.14
   CTP + Ciliatine <=> PPi + H+ + CMPciliatine  (cytosol)
   Genes: 1256201_._3_._peg_._2663

Taurine and hypotaurine metabolism
1. ATP:acetate phosphotransferase, EC 2.7.2.1, 2.7.2.15
   ATP + Acetate <=> ADP + Acetylphosphate  (cytosol)
   Genes: 1256201_._3_._peg_._2135
2. L-arginine:taurine amidinotransferase, EC 2.1.4.1
   L-Arginine + Taurine <=> Ornithine + Taurocyamine  (cytosol)
   Genes: 1256201_._3_._peg_._1951

2-deoxy-D-glucose 6-phosphate degradation
1. 2-deoxy-D-gluconate 3-dehydrogenase, EC 1.1.1.125
   NAD + 2-Deoxy-D-gluconate <=> NADH + H+ + 3-Dehydro-2-deoxy-D-gluconate  (cytosol)
   Genes: 1256201_._3_._peg_._476

pyruvate fermentation to opines
1. N-(D-1-carboxyethyl)-beta-alanine:NAD+ oxidoreductase (beta-alanine-forming), EC 1.5.1.26
   H2O + NAD + beta-Alanopine <=> NADH + Pyruvate + H+ + beta-Alanine  (cytosol)
   Genes: 1256201_._3_._peg_._2199

Phenylalanine metabolism
1. acetaldehyde:NAD+ oxidoreductase (CoA-acetylating), EC 1.2.1.10
   NAD + CoA + Acetaldehyde <=> NADH + Acetyl-CoA + H+  (cytosol)
   Genes: 1256201_._3_._peg_._680
2. L-Phenylalanine:2-oxoglutarate aminotransferase, EC 2.6.1.1, 2.6.1.5, 2.6.1.57
   2-Oxoglutarate + L-Phenylalanine <=> L-Glutamate + Phenylpyruvate  (cytosol)
   Genes: 1256201_._3_._peg_._1635 or 1256201_._3_._peg_._1794

fructan biosynthesis
1. sucrose:sucrose 1'-beta-D-fructosyltransferase, EC 2.4.1.99
   2 Sucrose <=> D-Glucose + 1F-beta-D-Fructosylsucrose  (cytosol)
   Genes: 1256201_._3_._peg_._1753 or 1256201_._3_._peg_._752

glycerol degradation I
1. glycerol transport in/out via diffusion reversible
   Glycerol [cytosol] <=> Glycerol [extracellular]
   Genes: 1256201_._3_._peg_._1320 or 1256201_._3_._peg_._2107

citrate lyase activation
1. ATP:3'-dephospho-CoA 5-triphosphoribosyltransferase, EC 2.4.2.52, 2.7.8.25
   ATP + Dephospho-CoA <=> Adenine + 2'-(5''-triphosphoribosyl)-3'-dephospho-CoA  (cytosol)
   Genes: 1256201_._3_._peg_._808

Clavulanic acid biosynthesis
1. rxn03762, EC 2.5.1.66
   L-Arginine + Glyceraldehyde3-phosphate <=> Phosphate + H+ + L-N2-(2-Carboxyethyl)arginine  (cytosol)
   Genes: 1256201_._3_._peg_._1790 or 1256201_._3_._peg_._1791

Arachidonic acid metabolism
1. Glutathione: 15-HPETE oxidoreductase, EC 1.11.1.9
   2 GSH + 15(S)-HPETE <=> H2O + Oxidized glutathione + 15(S)-HETE  (cytosol)
   Genes: 1256201_._3_._peg_._2469
2. Glutathione: 5-HPETE oxidoreductase, EC 1.11.1.9
   2 GSH + 5(S)-HPETE <=> H2O + Oxidized glutathione + 5-HETE  (cytosol)
   Genes: 1256201_._3_._peg_._2469

Ether lipid metabolism
1. rxn07261, EC 2.7.8.1
   CMP + 2 H+ + Plasmenylethanolamine <=> CDPethanolamine + 1-Alkenyl-2-acylglycerol  (cytosol)
   Genes: 1256201_._3_._peg_._984
2. CDPethanolamine:1-alkyl-2-acylglycerol ethanolaminephosphotransferase, EC 2.7.8.1
   CDPethanolamine + 1-Alkyl-2-acylglycerol <=> CMP + 2 H+ + 1-Alkyl-2-acylglycerophosphoethanolamine  (cytosol)
   Genes: 1256201_._3_._peg_._984

succinoglycan biosynthesis
1. UDP galactose:undecaprenyl-phosphate galactose phosphotransferase, EC 2.7.8.6
   UDP-galactose + Undecaprenylphosphate <=> UMP + alpha-D-Galactosyl-diphosphoundecaprenol  (cytosol)
   Genes: 1256201_._3_._peg_._1280 or 1256201_._3_._peg_._2826

Selenocompound metabolism
1. selenophosphate:L-seryl-tRNASec selenium transferase, EC 2.9.1.1
   H+ + Selenophosphate + L-Seryl-tRNA(Sec) <=> Phosphate + L-Selenocysteinyl-tRNA(Sec)  (cytosol)
   Genes: 1256201_._3_._peg_._1024 or 1256201_._3_._peg_._908

superoxide radicals degradation
1. Superoxide:superoxide oxidoreductase, EC 1.15.1.1
   2 H+ + 2 O2- => O2 + H2O2  (cytosol)
   Genes: 1256201_._3_._peg_._580

Ascorbate and aldarate metabolism
1. L-ascorbate 6-phosphate lactonase, EC 3.1.1.-
   H2O + L-Ascorbate 6-phosphate => 3-keto-L-gulonate-6-phosphate  (cytosol)
   Genes: 1256201_._3_._peg_._1644

Polycyclic aromatic hydrocarbon degradation
1. rxn03921, EC 1.2.1.-
   H2O + NAD + 1-Hydroxy-2-naphthaldehyde <=> NADH + 2 H+ + 1-Hydroxy-2-naphthoate  (cytosol)
   Genes: 1256201_._3_._peg_._287
2. 2-formylbenzoate:NAD+ oxidoreductase, EC 1.2.1.78
   H2O + NAD + o-Formylbenzoic acid <=> NADH + 2 H+ + Phthalate  (cytosol)
   Genes: 1256201_._3_._peg_._287

Lysine degradation
1. 6-Amino-2-oxohexanoate cyclation
   2-Oxo-6-aminocaproate => H2O + H+ + delta1-Piperideine-2-carboxylate  (cytosol)
2. N2-(D-1-carboxylethyl)-L-lysine:NADP+ oxidoreductase (L-lysine-forming), EC 1.5.1.16
   H2O + NADP + Lysopine <=> NADPH + Pyruvate + L-Lysine + H+  (cytosol)
   Genes: 1256201_._3_._peg_._2033

Flavone and flavonol biosynthesis
1. S-Adenosyl-L-methionine:5,7,4'-trihydroxyflavone 4'-O-methyltransferase, EC 2.1.1.75
   S-Adenosyl-L-methionine + Apigenin <=> S-Adenosyl-homocysteine + H+ + Acacetin  (cytosol)
   Genes: 1256201_._3_._peg_._1197

rubber biosynthesis
1. Farnesyl diphosphate:Isopentenyl diphosphate farnesyl cistransferase, EC 2.5.1.-
   Isopentenyldiphosphate + Farnesyldiphosphate => PPi + H+ + trans,trans,cis-Geranylgeranyl diphosphate  (cytosol)
   Genes: 1256201_._3_._peg_._118

Nitrogen metabolism
1. nitrite:NADP+ oxidoreductase, EC 1.7.1.2, 1.7.1.3
   H2O + NADP + Nitrite <=> NADPH + H+ + Nitrate  (cytosol)
   Genes: 1256201_._3_._peg_._2444

sophoraflavanone G biosynthesis
1. dimethylallyl-diphosphate:leachianone-G 2''-dimethylallyltransferase, EC 2.5.1.71
   DMAPP + Leachianone G <=> PPi + H+ + Sophoraflavanone G  (cytosol)
   Genes: 1256201_._3_._peg_._1120

glycerol degradation V
1. Phosphoenolpyruvate:glycerone phosphotransferase, EC 2.7.1.121
   Phosphoenolpyruvate + Glycerone <=> Pyruvate + Glycerone-phosphate  (cytosol)
   Genes: 1256201_._3_._peg_._1040 or 1256201_._3_._peg_._1040 or 1256201_._3_._peg_._1041

Fatty Acid Degradation
1. primary_alcohol:NAD+ oxidoreductase, EC 1.1.1.1, 1.1.1.71
   NAD + 1-Alcohol <=> NADH + H+ + RCHO  (cytosol)
   Genes: 1256201_._3_._peg_._2684 or 1256201_._3_._peg_._680
2. Acetyl-CoA:acetyl-CoA C-acetyltransferase, EC 2.3.1.9
   2 Acetyl-CoA => CoA + Acetoacetyl-CoA  (cytosol)

heterolactic fermentation
1. rxn11040, EC 1.1.1.343, 1.1.1.44
   NAD + 6-Phospho-D-gluconate <=> NADH + CO2 + D-Ribulose5-phosphate  (cytosol)
   Genes: 1256201_._3_._peg_._1444 or 1256201_._3_._peg_._1639 or 1256201_._3_._peg_._2577

ATP biosynthesis
1. F(1)-ATPase, EC 3.6.3.14, 7.1.2.2
   ADP [cytosol] + Phosphate [cytosol] + 4 H+ [extracellular] <=> H2O [cytosol] + ATP [cytosol] + 3 H+ [cytosol]
   Genes: (1256201_._3_._peg_._2055 or 1256201_._3_._peg_._2056) and 1256201_._3_._peg_._1271 and 1256201_._3_._peg_._2591

D-Alanine metabolism
1. alanine racemase, EC 5.1.1.1
   L-Alanine <=> D-Alanine  (cytosol)
   Genes: 1256201_._3_._peg_._1973 or 1256201_._3_._peg_._1184
2. D-AlanineD-Alanine ligase (ADP-forming), EC 6.3.2.4
   ATP + 2 D-Alanine => ADP + Phosphate + H+ + Ala-Ala  (cytosol)

Lipopolysaccharide biosynthesis
1. CTP:3-deoxy-D-manno-octulosonate cytidylyltransferase, EC 2.7.7.38
   CTP + KDO => PPi + H+ + CMP-KDO  (cytosol)
   Genes: 1256201_._3_._peg_._119 or 1256201_._3_._peg_._120

superpathway of methylglyoxal degradation
1. D-lactate dehydrogenase, EC 1.1.-.-, 1.1.2.4, 1.1.5.-
   D-Lactate + Ubiquinone-8 => Pyruvate + Ubiquinol-8  (cytosol)
   Genes: 1256201_._3_._peg_._1105 or 1256201_._3_._peg_._1633 or 1256201_._3_._peg_._1634

lactose degradation II
1. 3-Ketolactose galactohydrolase, EC 3.2.1.23
   H2O + 3-Ketolactose <=> beta-D-Glucose + 3-Keto-beta-D-galactose  (cytosol)
   Genes: 1256201_._3_._peg_._1582 or 1256201_._3_._peg_._1583

Cyanoamino acid metabolism
1. (Z)-phenylacetaldehyde-oxime hydro-lyase, EC 4.99.1.7
   (Z)-Phenylacetaldehyde oxime <=> H2O + Benzyl cyanide  (cytosol)
   Genes: 1256201_._3_._peg_._1973

ophiobolin F biosynthesis
1. geranylgeranyl-diphosphate:isopentenyl-diphosphate transtransferase, EC 2.5.1.81
   Isopentenyldiphosphate + Geranylgeranyl diphosphate => PPi + H+ + pendp  (cytosol)
   Genes: (1256201_._3_._peg_._249 or 1256201_._3_._peg_._951) or 1256201_._3_._peg_._248

Metabolism of xenobiotics by cytochrome P450
1. Trichloroethanol:NAD+ oxidoreductase, EC 1.1.1.1
   NADH + H+ + Chloral hydrate <=> H2O + NAD + Trichloroethanol  (cytosol)
   Genes: 1256201_._3_._peg_._2684 or 1256201_._3_._peg_._680

Benzoate degradation
1. 4-Carboxymuconolactone carboxy-lyase, EC 4.1.1.44
   H+ + 4-Carboxymuconolactone => CO2 + 3-oxoadipate-enol-lactone  (cytosol)
   Genes: 1256201_._3_._peg_._2537 or 1256201_._3_._peg_._2538
2. 4-hydroxybenzoate,NADPH:oxygen oxidoreductase (1-hydroxylating, decarboxylating), EC 1.14.13.64
   H2O + NADP + CO2 + Quinol => NADPH + O2 + 2 H+ + 4-Hydroxybenzoate  (cytosol)

Retinol metabolism
1. Retinol:NAD+ oxidoreductase, EC 1.1.1.1, 1.1.1.105
   NAD + Retinol <=> NADH + H+ + Retinal  (cytosol)
   Genes: 1256201_._3_._peg_._2684 or 1256201_._3_._peg_._680

long-chain fatty acid activation
1. acyl-coenzyme A ligase, EC 6.2.1.3
   ATP + CoA + ocdca => PPi + AMP + H+ + strcoa  (cytosol)
   Genes: 1256201_._3_._peg_._565
2. acyl-coenzyme A ligase, EC 6.2.1.3
   ATP + CoA + Myristic acid => PPi + AMP + H+ + Myristoyl-CoA  (cytosol)
   Genes: 1256201_._3_._peg_._565

vicianin bioactivation
1. rxn02604, EC 3.2.1.119
   Mandelonitrile + Vicianose <=> H2O + (R)-Vicianin  (cytosol)
   Genes: 1256201_._3_._peg_._2042

L-lysine biosynthesis V
1. rxn04658, EC 1.2.1.-
   NADPH + H+ + N2-Acetyl-L-aminoadipyl-delta-phosphate => NADP + Phosphate + N2-Acetyl-L-aminoadipate semialdehyde  (cytosol)
   Genes: 1256201_._3_._peg_._287

superpathway of cytosolic glycolysis (plants), pyruvate dehydrogenase and TCA cycle
1. 2-Oxoglutarate dehydrogenase complex, EC 1.2.1.M9, 1.2.4.2, 1.8.1.4
   NAD + CoA + 2-Oxoglutarate <=> NADH + CO2 + Succinyl-CoA  (cytosol)
   Genes: 1256201_._3_._peg_._2660

Drug metabolism - other enzymes
1. 5-fluorouridine monophosphate:diphosphate phospho-alpha-D-ribosyl-transferase, EC 2.4.2.10
   PRPP + 5-FU <=> PPi + 5-Fluorouridine monophosphate  (cytosol)
   Genes: 1256201_._3_._peg_._1784
2. 5'-deoxy-5-fluorocytidine aminohydrolase, EC 3.5.4.5
   H2O + H+ + 5'-Deoxy-5-fluorocytidine <=> NH3 + Doxifluridine  (cytosol)
   Genes: 1256201_._3_._peg_._930

C5-Branched dibasic acid metabolism
1. methyloxaloacetate carboxy-lyase (2-oxobutanoate-forming), EC 4.1.1.3
   CO2 + 2-Oxobutyrate <=> H+ + Methyloxaloacetate  (cytosol)
   Genes: 1256201_._3_._peg_._654

Tyrosine metabolism
1. 4-Hydroxyphenylpyruvate:oxygen oxidoreductase (decarboxylating), EC 1.2.3.13
   O2 + 2 p-hydroxyphenylpyruvate <=> 2 CO2 + 2 4-Hydroxyphenylacetate  (cytosol)
   Genes: 1256201_._3_._peg_._2871 or 1256201_._3_._peg_._2872
2. 3,4-Dihydroxyphenylethyleneglycol:NAD+ oxidoreductase, EC 1.1.1.1
   NAD + 3,4-Dihydroxyphenylethyleneglycol <=> NADH + H+ + 3,4-Dihydroxymandelaldehyde  (cytosol)
   Genes: 1256201_._3_._peg_._2684 or 1256201_._3_._peg_._680

sedoheptulose bisphosphate bypass
1. ATP:Sedoheptulose 7-phosphate 1-phosphotransferase, EC 2.7.1.11
   ATP + Sedoheptulose7-phosphate <=> ADP + H+ + Sedoheptulose 1,7-bisphosphate  (cytosol)
   Genes: 1256201_._3_._peg_._1558 or 1256201_._3_._peg_._833

Polyketide sugar unit biosynthesis
1. dTDP-4-amino-4,6-dideoxy-D-glucose ammonia-lyase(dTDP-3-oxo-4,6-dideoxy-D-glucose-forming), EC 4.3.1.-
   dTDP-4-amino-4,6-dideoxy-D-glucose <=> NH3 + dTDP-3-oxo-4,6-dideoxy-D-glucose  (cytosol)
   Genes: 1256201_._3_._peg_._723

Glycosphingolipid biosynthesis - ganglio series
1. D-Galactosyl-N-acetyl-D-galactosaminyl-(N-acetylneuraminyl)-D- galactosyl-D-glucosylceramide galactohydrolase, EC 3.2.1.23
   H2O + GM1 <=> Galactose + GM2  (cytosol)
   Genes: 1256201_._3_._peg_._1582 or 1256201_._3_._peg_._1583

pentose phosphate pathway (oxidative branch) I
1. D-glucose-6-phosphate:NADP+ 1-oxidoreductase, EC 1.1.1.363, 1.1.1.49
   NADP + D-glucose-6-phosphate <=> NADPH + H+ + 6-phospho-D-glucono-1-5-lactone  (cytosol)
   Genes: 1256201_._3_._peg_._297

2'-deoxymugineic acid phytosiderophore biosynthesis
1. S-adenosyl-L-methionine:S-adenosyl-L-methionine 3-amino-3-carboxypropyltransferase, EC 2.5.1.43
   3 S-Adenosyl-L-methionine <=> 4 H+ + 3 5-Methylthioadenosine + Nicotianamine  (cytosol)
   Genes: 1256201_._3_._peg_._2487

poly(ribitol phosphate) wall teichoic acid biosynthesis I (B. subtilis)
1. UDP-N-acetyl-D-mannosamine:N-acetyl-beta-D-glucosaminyldiphosphoundecaprenol beta-1,4-N-acetylmannosaminyltransferase, EC 2.4.1.187
   UDP-N-acetyl-D-mannosamine + Undecaprenyl diphospho N-acetyl-glucosamine => UDP + N-Acetyl-beta-D-mannosaminyl-1,4-N-acetyl-D- glucosaminyldiphosphoundecaprenol  (cytosol)

Synthesis and degradation of ketone bodies
1. acetyl-CoA:acetoacetyl-CoA C-acetyltransferase (thioester-hydrolysing, carboxymethyl-forming), EC 2.3.3.10, 4.1.3.5
   H2O + Acetyl-CoA + Acetoacetyl-CoA => CoA + H+ + HMG-CoA  (cytosol)

enterobacterial common antigen biosynthesis
1. UDP-N-acetyl-D-glucosamine:undecaprenyl-phosphate N-acetyl-D-glucosamine phosphotransferase, EC 2.7.8.33
   UDP-N-acetylglucosamine + Undecaprenylphosphate => UMP + Undecaprenyl diphospho N-acetyl-glucosamine  (cytosol)

superpathway of chorismate metabolism
1. 1,4-dihydroxy-2-naphthoate octaprenyltransferase, EC 2.5.1.74
   1-4-Dihydroxy-2-naphthoate + Farnesylfarnesylgeraniol => CO2 + PPi + 2-Demethylmenaquinol 8  (cytosol)
2. S-adenosylmethione:2-demthylmenaquinole methyltransferase (menaquinone 8), EC 2.1.1.163
   S-Adenosyl-L-methionine + 2-Demethylmenaquinol 8 => S-Adenosyl-homocysteine + H+ + Menaquinol 8  (cytosol)

superpathway of ergosterol biosynthesis I
1. Squalene synthase, EC 2.5.1.21
   NADP + 2 PPi + H+ + Supraene => NADPH + 2 Farnesyldiphosphate  (cytosol)